One subsystem of AGORA2 Klebsiella oxytoca 10 5245, a genome-scale metabolic model of Klebsiella oxytoca 10 5245, version 2.01: 12 reactions and 17 genes.
Reactions are grouped by the subsystem they have in other AGORA2 strains.

reaction | equation | compartment | EC | gene rule | PMID
2-Oxo-2,5-dihydrofuran-5-acetate delta3-delat2-isomerase | Muconolactone <=> 5-Oxo-4,5-dihydrofuran-2-acetate | cytoplasm | 5.3.3.4 | HMPREF9689_RS18300 | -
3-oxoadipate enol-lactone hydrolase | 5-Oxo-4,5-dihydrofuran-2-acetate + H2O => 3-Oxoadipate + H+ | cytoplasm | 3.1.1.24 | HMPREF9689_RS16410 | -
4-oxalocrotonate tautomerase | 2-Hydroxymuconate <=> 4-Oxalocrotonate | cytoplasm | 5.3.2.6 | HMPREF9689_RS13940 | -
protocatechuate 3,4-dioxygenase | Protocatechuate + O2 => 3-Carboxy-cis,cis-muconate + 2 H+ | cytoplasm | 1.13.11.3 | HMPREF9689_RS18690 or HMPREF9689_RS18685 | -
2-Carboxy-2,5-dihydro-5-oxofuran-2-acetate lyase (decyclizing) | 2-Carboxy-2,5-dihydro-5-oxofuran-2-acetate <=> 3-Carboxy-cis,cis-muconate + H+ | cytoplasm | 5.5.1.2 | HMPREF9689_RS16405 | -
3-oxoadipyl-CoA thiolase | CoA + 3-Oxoadipyl-CoA => Acetyl-CoA + Succinyl-CoA | cytoplasm | 2.3.1.174 | - | -
benzoate 1,2-dioxygenase | benzoate + H+ + NADH + O2 => cis-1,2-dihydroxycyclohexa-3,5-diene-1-carboxylate + NAD+ | cytoplasm | 1.14.12.10 | HMPREF9689_RS18285 or HMPREF9689_RS18290 | -
1,2-dihydrodihydroxybenzoate dehydrogenase | cis-1,2-dihydroxycyclohexa-3,5-diene-1-carboxylate + NAD+ => Catechol + CO2 + H+ + NADH | cytoplasm | 1.3.1.25 | HMPREF9689_RS18275 | -
catechol 1,2-dioxygenase | Catechol + O2 => cis,cis-Muconate + H+ | cytoplasm | 1.13.11.1 | HMPREF9689_RS18295 | -
muconate cycloisomerase | cis,cis-Muconate + H+ <=> mucolactone | cytoplasm | 5.5.1.1 | HMPREF9689_RS18305 | -
Benzoate 1,2-dioxygenase, NADP | benzoate + H+ + NADPH + O2 => cis-1,2-dihydroxycyclohexa-3,5-diene-1-carboxylate + NADP+ | cytoplasm | 1.14.12.10 | HMPREF9689_RS18285 or HMPREF9689_RS18290 | -
4-carboxymuconolactone decarboxylase | 2-Carboxy-2,5-dihydro-5-oxofuran-2-acetate + H+ => 5-Oxo-4,5-dihydrofuran-2-acetate + CO2 | cytoplasm | 4.1.1.44 | HMPREF9689_RS17360 or HMPREF9689_RS03705 or HMPREF9689_RS16415 or HMPREF9689_RS14170 or HMPREF9689_RS25680 or HMPREF9689_RS25675 | -

Subsystem: Benzoate degradation